Glutathione metabolism in Staphylococcus epidermidis NIHLM015
Subsystem of AGORA2 Staphylococcus epidermidis NIHLM015, a genome-scale metabolic model of Staphylococcus epidermidis NIHLM015, version 2.01. It holds 10 reactions and 12 genes.

- L-3-Cyanoalanine + L-glutamate + H+ <-> gamma-Glutamyl-beta-cyanoalanine + H2O in the cytosol. (5-Glutamyl)-peptide:amino-acid 5-glutamyltransferase (EC 2.3.2.2), encoded by WP_002491016.1. MetaNetX MNXR74185.
- L-3-Cyanoalanine + L-glutamate + 2 H+ -> gamma-Glutamyl-3-aminopropiononitrile + CO2 + H2O in the cytosol. (5-Glutamyl)-peptide:amino-acid 5-glutamyltransferase (EC 2.3.2.2), encoded by WP_002491016.1. MetaNetX MNXR79647.
- L-cysteinylglycine + H2O -> L-cysteine + Glycine in the cytosol. Alanyl Aminopeptidase (Cys-Gly) (EC 3.4.11.1, 3.4.11.2, 3.4.11.23, 3.4.13.-, 3.4.13.18), encoded by (WP_002447444.1 or HMPREF9978_RS05200) or HMPREF9978_RS09825 or HMPREF9978_RS06965. Rhea 28786; KEGG R00899; MetaNetX MNXR95828.
- ATP + L-cysteine + L-glutamate -> ADP + gamma-L-Glutamyl-L-cysteine + H+ + phosphate in the cytosol. Gamma-Glutamylcysteine Synthetase (EC 6.3.2.2), no gene assigned. Rhea 13288; KEGG R00894; MetaNetX MNXR100074.
- ATP + gamma-L-Glutamyl-L-cysteine + Glycine -> ADP + Reduced glutathione + H+ + phosphate in the cytosol. Glutathione Synthetase (EC 6.3.2.3), no gene assigned. Rhea 13560; KEGG R00497; MetaNetX MNXR100450.
- CoA + Reduced glutathione + NADP+ <-> CoA-glutathione + NADPH in the cytosol. glutathione:NADP+ oxidoreductase (CoA-acylating), encoded by HMPREF9978_RS09685 or WP_002490866.1 or WP_002491631.1.
- 15(S)-HPETE(1-) + 2 Reduced glutathione <-> Oxidized glutathione + H2O + (15S)-15-Hydroxy-5,8,11-cis-13-trans-eicosatetraenoate in the cytosol. Glutathione: 15-HPETE oxidoreductase, encoded by WP_002490906.1 or WP_002446329.1.
- 2 Reduced glutathione + Hydrogen peroxide -> Oxidized glutathione + 2 H2O in the cytosol. Glutathione Peroxidase (EC 1.11.1.9), encoded by (WP_002446329.1 or WP_002490906.1) or (WP_002446329.1 or WP_002490906.1). MetaNetX MNXR2828.
- L-cysteinylglycine + L-glutamate -> Reduced glutathione + H2O in the cytosol. Gamma-glutamyltransferase (EC 2.3.2.2), encoded by WP_002491016.1. MetaNetX MNXR31648.
- N1,N8-Bis(glutathionyl)spermidine + Hydroperoxide <-> H2O + ROH + Trypanothione disulfide in the cytosol. trypanothione:hydroperoxide oxidoreductase, encoded by WP_002447697.1 or WP_002447424.1.

Genes: WP_002491016.1, WP_002447444.1, HMPREF9978_RS05200, HMPREF9978_RS09825, HMPREF9978_RS06965, HMPREF9978_RS09685, WP_002490866.1, WP_002491631.1, WP_002490906.1, WP_002446329.1, WP_002447697.1, WP_002447424.1